Pathway: Bacterial secretion system - Leptotrichia sp. oral taxon 212
KEGG pathway leo03070
Organism: Leptotrichia sp. oral taxon 212 (Prokaryotes > Bacteria > Fusobacteriota > Leptotrichia)
Derived from the reference map by orthology, which does not show that the pathway is active here.
Only part of this genome's gene assignments is listed here.
Class: Environmental Information Processing > Membrane transport

Genes
  AMK43_10065: cell division protein FtsY [K03110]
  AMK43_01855: transporter [K12340]
